One subsystem of 28025.291 (emmamglass/ProbioticsAndWomensHealth), a genome-scale metabolic model of Bifidobacterium animalis: 4 reactions and 4 genes.
The model file names no subsystems; reactions are grouped by the subsystem or pathway that their identifiers have in BiGG, VMH, KEGG or MetaCyc, so a group may be only a fragment of its pathway.
Identifiers like bla:BLA_0967 are KEGG genes, often of other species, which seem to stand in for this genome's matching genes.

- CoA + Pyruvate <=> Acetyl-CoA + Formate in the cytosol. Pyruvate Formate Lyase (EC 2.3.1.54), encoded by bla:BLA_0967.
- (R)-S-Lactoylglutathione + H2O <=> GSH + D-Lactate + H+ in the cytosol. Glyoxalase Ii (EC 3.1.2.6), encoded by hde:HDEF_2129.
- NTP + Pyruvate <=> NDP + Phosphoenolpyruvate + H+ in the cytosol. NTP:pyruvate O2-phosphotransferase (EC 2.7.1.40), encoded by bbb:BIF_00125.
- H2O + CO2 + Phosphoenolpyruvate <=> Phosphate + Oxaloacetate + H+ in the cytosol. Phosphoenolpyruvate Carboxylase (EC 4.1.1.31), encoded by bla:BLA_0060.

Subsystem: Pyruvate metabolism